Lactobacillus acetotolerans strain UBA4970 (Tjmoutinho/Lactobacillus): Fructose and mannose metabolism
Organism: Lactobacillus acetotolerans
6 reactions and 5 genes.
The model file names no subsystems; reactions are grouped by the subsystem or pathway that their identifiers have in BiGG, VMH, KEGG or MetaCyc, so a group may be only a fragment of its pathway.

1. ATP:6-deoxy-L-galactose 1-phosphotransferase, EC 2.7.1.52
   ATP + L-Fucose <=> ADP + H+ + L-Fucose 1-phosphate  (cytosol)
   Genes: 1600_._13_._peg_._154

2. ATP:D-fructose 1-phosphotransferase, EC 2.7.1.3
   ATP + D-Fructose <=> ADP + H+ + D-fructose-1-phosphate  (cytosol)
   Genes: 1600_._13_._peg_._1062

3. ATP:D-fructose-1-phosphate 6-phosphotransferase, EC 2.7.1.56
   ATP + D-fructose-1-phosphate <=> ADP + H+ + D-fructose-1,6-bisphosphate  (cytosol)
   Genes: 1600_._13_._peg_._154

4. D-Fructose 1-phosphate D-glyceraldehyde-3-phosphate-lyase, EC 4.1.2.13
   D-fructose-1-phosphate <=> Glycerone-phosphate + D-Glyceraldehyde  (cytosol)
   Genes: 1600_._13_._peg_._401

5. L-Rhamnulose-1-phosphate lactaldehyde-lyase, EC 4.1.2.19
   L-Rhamnulose 1-phosphate <=> Glycerone-phosphate + L-Lactaldehyde  (cytosol)
   Genes: 1600_._13_._peg_._701

6. ATP:D-glyceraldehyde 3-phosphotransferase, EC 2.7.1.28
   ATP + D-Glyceraldehyde <=> ADP + H+ + Glyceraldehyde3-phosphate  (cytosol)
   Genes: 1600_._13_._peg_._519

Genes: 1600_._13_._peg_._519, 1600_._13_._peg_._154, 1600_._13_._peg_._1062, 1600_._13_._peg_._401, 1600_._13_._peg_._701